A KEGG organism pathway
Organism: Nitrogeniibacter mangrovi (Prokaryotes > Bacteria > Betaproteobacteria > Nitrogeniibacter)
The steps and any description are KEGG's general ones. This genome's genes are matched to them by orthology.

Reaction sequence 1:
1. Nitrate => Nitrite. Nitrite + Acceptor + H2O <=> Nitrate + Reduced acceptor (R00798, EC 1.7.99.-). Catalysed by nitrate reductase / nitrite oxidoreductase, alpha subunit: G3580_17450; nitrate reductase / nitrite oxidoreductase, beta subunit: narH (G3580_17445); assimilatory nitrate reductase catalytic subunit: G3580_16055; nitrate reductase gamma subunit: narI (G3580_17435); nitrate reductase (cytochrome): napA (G3580_18600); nitrate reductase (cytochrome), electron transfer subunit: G3580_18585.
  Alternative to step 1: Nitrate => Nitrite. 2 Ferrocytochrome + Nitrate <=> 2 Ferricytochrome + Nitrite + H2O (R03071, EC 1.9.6.1). Catalysed by nitrate reductase (cytochrome): napA.
2. Nitrite => Nitric oxide. Nitric oxide + H2O + Ferricytochrome c <=> Nitrite + Ferrocytochrome c + H+ (R00783, EC 1.7.2.1). Catalysed by nitrite reductase (NO-forming) / hydroxylamine reductase: G3580_16690. Alternatively: Nitric oxide + H2O + Oxidized azurin <=> Nitrite + Reduced azurin + H+ (R00785, EC 1.7.2.1). Catalysed by nitrite reductase (NO-forming) / hydroxylamine reductase: G3580_16690.
3. Nitric oxide => Nitrous oxide. 2 Nitric oxide + 2 Ferrocytochrome c + 2 H+ <=> Nitrous oxide + 2 Ferricytochrome c + H2O (R00294, EC 1.7.2.5). Catalysed by nitric oxide reductase subunit C: G3580_16750; nitric oxide reductase subunit B: G3580_16755.
4. Nitrous oxide => Nitrogen. Nitrogen + 2 Ferricytochrome c + H2O <=> Nitrous oxide + 2 Ferrocytochrome c + 2 H+ (R02804, EC 1.7.2.4). Catalysed by nitrous-oxide reductase: G3580_16745.

Reaction sequence 2:
1. Nitrate => Nitrite. Reaction R00798 (G3580_17450, narH, G3580_16055, narI, napA, G3580_18585), as in step 1 of reaction sequence 1. Alternatively: Nitrate + Hydroquinone <=> Nitrite + Quinone + H2O (R09497, EC 1.7.5.1). Catalysed by nitrate reductase / nitrite oxidoreductase, alpha subunit: G3580_17450; nitrate reductase / nitrite oxidoreductase, beta subunit: narH; nitrate reductase gamma subunit: narI. Alternatively: Reaction R03071 (napA), as in the alternative to step 1 of reaction sequence 1.
2. Nitrite => Ammonia. Ammonia + 3 NAD+ + 2 H2O <=> Nitrite + 3 NADH + 3 H+ (R00787, EC 1.7.1.4). Catalysed by nitrite reductase [NAD(P)H] small subunit: nirD (G3580_16100); nitrite reductase [NAD(P)H] large subunit: G3580_16095.

Further reactions:
  Nitrogen => Ammonia. 16 ATP + Nitrogen + 8 Reduced ferredoxin + 8 H+ + 16 H2O <=> 16 Orthophosphate + 16 ADP + 8 Oxidized ferredoxin + 2 Ammonia + Hydrogen (R05185, EC 1.18.6.1). Catalysed by nitrogenase molybdenum-iron protein alpha chain: nifD (G3580_19065); nitrogenase iron protein NifH: nifH (G3580_19060); nitrogenase molybdenum-iron protein beta chain: nifK (G3580_19070).

Name of this pathway: Nitrogen cycle - Nitrogeniibacter mangrovi
KEGG pathway azq01310
Class: Pathway map

This map is essentially the same as map00910 Nitrogen metabolism, but an emphasis here is how chemical compounds are transformed as a biogeochemical cycle and how different microorganisms are involved in specific transformation processes represented by KEGG module M numbers. They include: nitrogen fixation of converting atmospheric nitrogen to ammonia by diazotrophs, such as Rhizobium and Klebsiella, nitrification or oxidation of ammonia to nitrite and nitrate by denitrifying bacteria, such as Nitrosospira, denitrification or reduction of nitrate ultimately to molecular nitrogen by denitrifying bacteria, such as Pseudomonas, dissimilatory nitrate reduction from nitrate to ammonia by many bacteria including Enterobacteria, and annamox or anaerobic ammonium oxidation for conversion of nitrite and ammonium ion directly to molecular nitrogen by certain Planctomycetota. In the nitrogen cycle, eukaryotes are involved only in the energy-consuming assimilatory nitrate reduction. More details of organism groups responsible for each transformation step can be viewed from Taxonomy mapping.

Modules complete in this genome:
  Denitrification, nitrate => nitrogen (M00529)
  Assimilatory nitrate reduction, nitrate => ammonia (M00531)
  Nitrogen fixation, nitrogen => ammonia (M00175)
